Pathway: Bacterial secretion system - Campylobacter jejuni subsp. jejuni 81116
KEGG pathway cju03070
Organism: Campylobacter jejuni subsp. jejuni 81116 (Prokaryotes > Bacteria > Campylobacterota > Campylobacter)
Derived from the reference map by orthology, which does not show that the pathway is active here.
Class: Environmental Information Processing > Membrane transport

[Genes]
  C8J_0968: putative outer membrane component of efflux system [K12340]
  ctsD (C8J_1379): general secretory pathway protein D [K02453]
  ctsF (C8J_1375): general secretory pathway protein F [K02455]
  C8J_0635: putative periplasmic protein [K02456]
  C8J_1259: putative periplasmic protein [K02456]
  C8J_1376: putative type II protein secretion system E protein [K02454; EC 7.4.2.8]
  secD (C8J_1034): protein-export membrane protein SecD [K03072]
  secF (C8J_1033): protein-export membrane protein SecF [K03074]
  secE (C8J_0445): preprotein translocase SecE subunit [K03073]
  secG (C8J_0213): protein-export membrane protein secG [K03075]
  secY (C8J_1592): preprotein translocase secY subunit [K03076]
  C8J_1035: preprotein translocase YajC subunit [K03210]
  C8J_0900: 60 kDa inner-membrane protein [K03217]
  secA (C8J_0885): translocase [K03070; EC 7.4.2.8]
  ftsY (C8J_1149): putative signal recognition particle protein [K03110]
  ffh (C8J_0676): signal recognition particle protein [K03106; EC 3.6.5.4]
  C8J_1120: putative sec-independent protein translocase protein [K03116]
  C8J_0541: putative sec-independent protein translocase [K03117]
  tatC (C8J_0540): sec-independent protein translocase TatC [K03118]
